Organism: Homo sapiens
Category: Metabolite Pathway / Metabolic

## Description
A triglyceride (TG, triacylglycerol, TAG, or triacylglyceride) is an ester derived from glycerol and three fatty acids. Triglycerides are the main constituents of body fat in humans and other animals, as well as vegetable fat. They are also present in the blood to enable the bidirectional transference of adipose fat and blood glucose from the liver, and are a major component of human skin oils. (Wikipedia) De novo biosynthesis of triglycerides is also known as the phosphatidic acid pathway, and it is mainly associated with the liver and adipose tissue. All membrane-localized enzymes are coloured dark green in the image. First, dihydroxyacetone phosphate (or glycerone phosphate) from glycolysis is used by the cytosolic enzyme glycerol-3-phosphate dehydrogenase [NAD(+)] to synthesize sn-glycerol 3-phosphate. Second, the mitochondrial outer membrane enzyme glycerol-3-phosphate acyltransferase esterifies an acyl-group to the sn-1 position of sn-glycerol 3-phosphate to form 1-acyl-sn-glycerol 3-phosphate (lysophosphatidic acid or LPA). The next three steps are localized to the endoplasmic reticulum membrane. The enzyme 1-acyl-sn-glycerol-3-phosphate acyltransferase converts LPA into phosphatidic acid (1,2-diacyl-sn-glycerol 3-phosphate) by esterifying an acyl-group to the sn-2 position of the glycerol backbone. Next, magnesium-dependent phosphatidate phosphatase catalyzes the conversion of phosphatidic acid into diacylglycerol. Last, the enzyme diacylglycerol O-acyltransferase synthesizes triacylglycerol from diacylglycerol and a fatty acyl-CoA.

## Reactions
1. NADH + Dihydroxyacetone phosphate + Hydrogen Ion => NAD + Glycerol 3-phosphate; enzyme: Glycerol-3-phosphate dehydrogenase [NAD(+)], cytoplasmic (GPD1)
2. Tetradecanoyl-CoA + Glycerol 3-phosphate => Coenzyme A + LPA(14:0/0:0); enzyme: Glycerol-3-phosphate acyltransferase 1, mitochondrial (GPAM)
3. alpha-Linolenoyl-CoA + LPA(14:0/0:0) => Coenzyme A + PA(14:0/18:3(9Z,12Z,15Z)); enzyme: 1-acyl-sn-glycerol-3-phosphate acyltransferase alpha (AGPAT1)
4. Water + PA(14:0/18:3(9Z,12Z,15Z)) => DG(14:0/18:3(9Z,12Z,15Z)/0:0) + Phosphate; enzyme: Phosphatidate phosphatase LPIN1 (LPIN1)
5. DG(14:0/18:3(9Z,12Z,15Z)/0:0) + Pentadecanoyl-CoA => Coenzyme A + TG(14:0/18:3(9Z,12Z,15Z)/15:0); enzyme: Diacylglycerol O-acyltransferase 1 (DGAT1)

## Linked pathways
Glycolysis via Dihydroxyacetone phosphate

## Proteins
Glycerol-3-phosphate acyltransferase 1, mitochondrial (GPAM, Q9HCL2); Glycerol-3-phosphate dehydrogenase [NAD(+)], cytoplasmic (GPD1, P21695); 1-acyl-sn-glycerol-3-phosphate acyltransferase alpha (AGPAT1, Q99943); Diacylglycerol O-acyltransferase 1 (DGAT1, O75907); Phosphatidate phosphatase LPIN1 (LPIN1, Q14693)

## Metabolites
Coenzyme A; DG(14:0/18:3(9Z,12Z,15Z)/0:0); Dihydroxyacetone phosphate; Glycerol 3-phosphate; Hydrogen Ion; LPA(14:0/0:0); NAD; NADH; PA(14:0/18:3(9Z,12Z,15Z)); Pentadecanoyl-CoA; Phosphate; TG(14:0/18:3(9Z,12Z,15Z)/15:0); Tetradecanoyl-CoA; Water; alpha-Linolenoyl-CoA

## References
PMID 18238778, PMID 21873652, PMID 16214399, PMID 8944226, PMID 24549054, PMID 7772607, PMID 14702039, PMID 17974005

Pathway: De Novo Triacylglycerol Biosynthesis TG(14:0/18:3(9Z,12Z,15Z)/15:0) (SMP0016762, PW017637)